Pyruvate metabolism in [Clostridium] sp. CAG:307 (metagenomic species pangenome msp_0527)
Subsystem of Gut microbiome atlas model msp_0527, a genome-scale metabolic model of [Clostridium] sp. CAG:307 (metagenomic species pangenome msp_0527). It holds 8 reactions.
The model file names no subsystems; reactions are grouped by the subsystem or pathway that their identifiers have in BiGG, VMH, KEGG or MetaCyc, so a group may be only a fragment of its pathway.

reaction | equation | compartment | EC | gene rule | PMID
rxn00151: ATP:pyruvate,orthophosphate phosphotransferase | PPi + AMP + Phosphoenolpyruvate → ATP + Phosphate + Pyruvate + H+ | cytosol | 2.7.9.1 | - | -
rxn00157: Acetyl-CoA:formate C-acetyltransferase | CoA + Pyruvate → Acetyl-CoA + Formate | cytosol | 2.3.1.54 | - | -
rxn00159: (S)-Malate:NADP+ oxidoreductase(oxaloacetate-decarboxylating) | NAD + L-Malate ⇌ NADH + CO2 + Pyruvate | cytosol | 1.1.1.38, 1.1.1.39, 1.1.1.40, 4.1.1.3 | - | -
rxn00161: (S)-Malate:NADP+ oxidoreductase(oxaloacetate-decarboxylating) | NADP + L-Malate ⇌ NADPH + CO2 + Pyruvate | cytosol | 1.1.1.38, 1.1.1.39, 1.1.1.40, 4.1.1.3 | - | -
rxn00500: (R)-Lactate:NAD+ oxidoreductase | NADH + Pyruvate + H+ → NAD + D-Lactate | cytosol | 1.1.1.28 | - | -
rxn00162: Oxaloacetate carboxy-lyase | Oxaloacetate + H+ → CO2 + Pyruvate | cytosol | 4.1.1.3 | - | -
rxn01274: S-(2-Hydroxyacyl)glutathione hydrolase | H2O + (R)-S-Lactoylglutathione → GSH + H+ + D-Lactate | cytosol | 3.1.2.6 | - | -
rxn01667: NTP:pyruvate O2-phosphotransferase | Phosphoenolpyruvate + NDP → Pyruvate + NTP | cytosol | 2.7.1.40 | - | -